AGORA2 Staphylococcus aureus M1462: Vitamin B2 metabolism
Organism: Staphylococcus aureus M1462
14 reactions and 14 genes.

1. 3,4-Dihydroxy-2-butanone-4-phosphate synthase, EC 4.1.99.12
   D-ribulose 5-phosphate(2-) → 3,4-dihydroxy-2-butanone 4-phosphate + Formate + H+  (cytosol)
   Genes: 1158495.3.1791_6.peg
   MetaNetX MNXR26412

2. riboflavin synthase, EC 2.5.1.9
   4-(1-D-Ribitylamino)-5-aminouracil + 3,4-dihydroxy-2-butanone 4-phosphate → 6,7-Dimethyl-8-(1-D-ribityl)lumazine + 2 H2O + phosphate  (cytosol)
   Genes: 1158495.3.1790_8.peg
   MetaNetX MNXR82301

3. riboflavin synthase, EC 2.5.1.9
   2 6,7-Dimethyl-8-(1-D-ribityl)lumazine → 4-(1-D-Ribitylamino)-5-aminouracil + Riboflavin  (cytosol)
   Genes: 1158495.3.1792_10.peg
   MetaNetX MNXR84099

4. Riboflavin Kinase, EC 2.7.1.26
   ATP + Riboflavin → ADP + FMN + H+  (cytosol)
   Genes: 1158495.3.1311_19_17.peg
   KEGG R00549; MetaNetX MNXR103429

5. FMN Adenylyltransferase, EC 2.7.7.2
   ATP + FMN + H+ → FAD + Diphosphate  (cytosol)
   Genes: 1158495.3.1311_19_17.peg
   Rhea 17240; KEGG R00161; MetaNetX MNXR95501

6. FMN reductase, EC 1.5.1.29
   FMN + H+ + NADH → Reduced FMN + NAD+  (cytosol)
   Genes: U99_RS05475
   MetaNetX MNXR69003

7. diaminohydroxyphosphoribosylaminopryrimidine deaminase (25drapp), EC 3.5.4.26
   2,5-Diamino-6-(ribosylamino)-4-(3H)-pyrimidinone 5-phosphate + H2O + H+ → 5-Amino-6-(5-phosphoribosylamino)uracil + Ammonium  (cytosol)
   Genes: 1158495.3.1793_2_5.peg

8. 5-amino-6-(5-phosphoribosylamino)uracil reductase, EC 1.1.1.193
   5-Amino-6-(5-phosphoribosylamino)uracil + H+ + NADPH → 5-Amino-6-(5-phosphoribitylamino)uracil + NADP+  (cytosol)
   Genes: 1158495.3.1793_2_5.peg
   MetaNetX MNXR745

9. pyrimidine phosphatase, EC 3.1.3.-
   5-Amino-6-(5-phosphoribitylamino)uracil + H2O → 4-(1-D-Ribitylamino)-5-aminouracil + phosphate  (cytosol)
   Genes: 1158495.3.863.peg
   MetaNetX MNXR4352

10. Ferroxidase, EC 1.16.3.1
   4 Fe2+ + 4 H+ + O2 → 4 Fe3+ + 2 H2O  (cytosol)
   Genes: U99_RS14665
   MetaNetX MNXR2250

11. GTP cyclohydrolase II, EC 3.5.4.25
   GTP + 3 H2O → 2,5-Diamino-6-hydroxy-4-(5-phosphoribosylamino)-pyrimidine + Formate + 2 H+ + Diphosphate  (cytosol)
   Genes: 1158495.3.1791_6.peg
   MetaNetX MNXR2835

12. diaminohydroxyphosphoribosylaminopyrimidine deaminase, EC 3.5.4.26
   2,5-Diamino-6-hydroxy-4-(5-phosphoribosylamino)-pyrimidine + H2O + H+ → 5-Amino-6-(5-phosphoribosylamino)uracil + Ammonium  (cytosol)
   Genes: U99_RS13040 and U99_RS13040
   MetaNetX MNXR82287

13. GTP diphosphokinase, EC 2.7.6.5
   ATP + GTP → AMP + Guanosine 3-diphosphate 5-triphosphate + H+  (cytosol)
   Genes: U99_RS12410 or (U99_RS16520 or U99_RS08675)
   MetaNetX MNXR69192

14. 5-Nucleotidase (dTMP), EC 3.1.3.35, 3.1.3.5, 3.1.3.89
   H2O + NMN → phosphate + N-Ribosylnicotinamide  (cytosol)
   Genes: U99_RS18710 or U99_RS17670
   MetaNetX MNXR15016

Genes: 1158495.3.1793_2_5.peg, 1158495.3.1791_6.peg, U99_RS13040, U99_RS14665, 1158495.3.1311_19_17.peg, U99_RS05475, U99_RS12410, U99_RS16520, U99_RS08675, U99_RS18710, U99_RS17670, 1158495.3.863.peg, 1158495.3.1790_8.peg, 1158495.3.1792_10.peg